Histidine metabolism in an organism or community that the file does not name
Subsystem of SRR9206313.asm1 (Gibbons-Lab/2021_microbiome_course_data), a genome-scale metabolic model of an organism or community that the file does not name. It holds 19 reactions and 16 genes.
The model file names no subsystems; reactions are grouped by the subsystem or pathway that their identifiers have in BiGG, VMH, KEGG or MetaCyc, so a group may be only a fragment of its pathway.

- Allantoate + H2O ⇌ (-)-Ureidoglycolate + Urea in the cytosol. Allantoate amidinohydrolase  reversible (EC 3.5.3.4), no gene assigned. Rhea 11016, 11017; KEGG R02422; MetaNetX MNXR95767.
- N-Formyl-L-glutamate + H2O → Formate + L-Glutamate + H+ in the cytosol. N Formyl L glutamate amidohydrolase, no gene assigned.
- L-Glutamate + 3-(Imidazol-4-yl)-2-oxopropyl phosphate → 2-Oxoglutarate + L-Histidinol phosphate in the cytosol. Histidinol-phosphate transaminase (EC 2.6.1.9), encoded by k141_47_131 or k141_99_62 or (k141_47_131 and k141_60_11). Rhea 23744, 23745; KEGG R03243; MetaNetX MNXR95852.
- H2O + L-Histidinol phosphate → L-Histidinol + Phosphate in the cytosol. Histidinol-phosphatase (EC 3.1.3.15), encoded by k141_104_42 or k141_99_61. Rhea 14465, 14466; KEGG R03013; MetaNetX MNXR100642.
- H2O + L-Histidinol + 2 NAD+ → 3 H+ + L-Histidine + 2 NADH in the cytosol. Histidinol dehydrogenase, cytosol (EC 1.1.1.23), encoded by k141_99_63. Rhea 20641, 20642; KEGG R01158; MetaNetX MNXR100587.
- L-Histidine → Ammonium + Urocanate in the cytosol. Histidase r (EC 4.3.1.3), encoded by k141_127_15. Rhea 21232, 21233; KEGG R01168; MetaNetX MNXR100639.
- H2O + Urocanate → 4-Imidazolone-5-propanoate in the cytosol. Urocanase (EC 4.2.1.49), encoded by k141_127_19. Rhea 13101, 13102; KEGG R02914; MetaNetX MNXR105150.
- 4-Imidazolone-5-propanoate + H2O → N-Formimidoyl-L-glutamate in the cytosol. Imidazolonepropionase (EC 3.5.2.7), encoded by k141_127_17. Rhea 23660, 23661; KEGG R02288; MetaNetX MNXR100896.
- N-Formimidoyl-L-glutamate + 5,6,7,8-Tetrahydrofolate → 5-Formiminotetrahydrofolate + L-Glutamate in the cytosol. Formimidoyltransferase cyclodeaminase (EC 2.1.2.5, 4.3.1.4), encoded by k141_127_18. Rhea 15097, 15098; KEGG R02287; MetaNetX MNXR100281.
- H2O + L-Histidinol + 2 NAD+ → 3 H+ + L-Histidine + 2 NADH in the cytosol. Histidinol dehydrogenase (EC 1.1.1.23), encoded by k141_99_63. Rhea 20641, 20642; KEGG R01158; MetaNetX MNXR100587.
- L-Histidinol + NAD+ ⇌ H+ + L-histidinal + NADH in the cytosol. Histidinol dehydrogenase step (Histidinal forming), encoded by k141_99_63.
- H2O + L-histidinal + NAD+ → 2 H+ + L-Histidine + NADH in the cytosol. Histidinol dehydrogenase (histidine forming), encoded by k141_99_63.
- ATP + Alpha-D-Ribose 5-phosphate ⇌ AMP + H+ + 5-Phospho-alpha-D-ribose 1-diphosphate in the cytosol. Phosphoribosylpyrophosphate synthetase (EC 2.7.6.1), encoded by k141_119_60. MetaNetX MNXR103215.
- ATP + 5-Phospho-alpha-D-ribose 1-diphosphate → Diphosphate + 1-(5-Phosphoribosyl)-ATP in the cytosol. ATP phosphoribosyltransferase (EC 2.4.2.17), encoded by k141_99_64. Rhea 18473, 18474; KEGG R01071; MetaNetX MNXR96132.
- H2O + 1-(5-Phosphoribosyl)-ATP → H+ + Diphosphate + 1-(5-Phosphoribosyl)-AMP in the cytosol. Phosphoribosyl-ATP pyrophosphatase (EC 3.6.1.31), encoded by k141_47_134 or k141_83_101 or k141_99_63. Rhea 22828, 22829; KEGG R04035; MetaNetX MNXR103155.
- H2O + 1-(5-Phosphoribosyl)-AMP → 1-(5-Phosphoribosyl)-5-[(5-phosphoribosylamino)methylideneamino]imidazole-4-carboxamide in the cytosol. Phosphoribosyl-AMP cyclohydrolase (EC 3.5.4.19), encoded by k141_47_134 or k141_99_63. Rhea 20049, 20050; KEGG R04037; MetaNetX MNXR103154.
- 1-(5-Phosphoribosyl)-5-[(5-phosphoribosylamino)methylideneamino]imidazole-4-carboxamide ⇌ 5-[(5-phospho-1-deoxyribulos-1-ylamino)methylideneamino]-1-(5-phosphoribosyl)imidazole-4-carboxamide in the cytosol. 1-(5-phosphoribosyl)-5-[(5-phosphoribosylamino)methylideneamino)imidazole-4-carboxamide isomerase (EC 5.3.1.16), encoded by k141_47_132. Rhea 15469, 15470; KEGG R04640; MetaNetX MNXR103169.
- L-Glutamine + 5-[(5-phospho-1-deoxyribulos-1-ylamino)methylideneamino]-1-(5-phosphoribosyl)imidazole-4-carboxamide → 5-Amino-1-(5-Phospho-D-ribosyl)imidazole-4-carboxamide + D-erythro-1-(Imidazol-4-yl)glycerol 3-phosphate + L-Glutamate + H+ in the cytosol. Imidazole-glycerol-3-phosphate synthase (EC 2.4.2.-, 4.1.3.-), encoded by k141_47_131 or k141_47_133 or (k141_47_131 and k141_47_133). Rhea 24793, 24794; KEGG R04558; MetaNetX MNXR100811.
- D-erythro-1-(Imidazol-4-yl)glycerol 3-phosphate → H2O + 3-(Imidazol-4-yl)-2-oxopropyl phosphate in the cytosol. Imidazoleglycerol-phosphate dehydratase (EC 4.2.1.19), encoded by k141_99_61. Rhea 11040, 11041; KEGG R03457; MetaNetX MNXR100813.